Reactions with no subsystem in Komagataella phaffii GS115 (part 89 of 115)
Subsystem of modelPP_galactosidase (edkerk/pcSecYeastSpecies), a genome-scale metabolic model of Komagataella phaffii GS115. It holds 18090 reactions and 849 genes.

15800. r_PAS_chr3_0361_peptide_translation
   882 H2O + 441 ATP + 441 GTP + 6 L-Tyrosyl-tRNA(Tyr) + 14 L-Alanyl-tRNA(Ala) + 5 L-Arginyl-tRNA(Arg) + 11 L-Asparaginyl-tRNA(Asn) + 2 L-Cysteinyl-tRNA(Cys) + 7 L-Glutaminyl-tRNA(Gln) + 13 Glycyl-tRNA(Gly) + 8 L-Histidyl-tRNA(His) + 13 L-Isoleucyl-tRNA(Ile) + 22 L-Leucyl-tRNA(Leu) + 17 L-Lysine-tRNA (Lys) + 2 L-Methionyl-tRNA (Met) + 10 L-Phenylalanyl-tRNA(Phe) + 11 L-Prolyl-tRNA(Pro) + 17 L-Seryl-tRNA(Ser) + 11 L-Threonyl-tRNA(Thr) + 5 L-Tryptophanyl-tRNA(Trp) + 14 L-Valyl-tRNA(Val) + 15 L-Aspartyl-tRNA(Asp) + 17 L-Glutamyl-tRNA(Glu) => 882 H+ + 882 Phosphate + 441 ADP + 441 GDP + 6 tRNA(Tyr) + 14 tRNA(Ala) + 5 tRNA(Arg) + 11 tRNA(Asn) + 2 tRNA(Cys) + 7 tRNA(Gln) + 13 tRNA(Gly) + 8 tRNA(His) + 13 tRNA(Ile) + 22 tRNA(Leu) + 17 tRNA(Lys) + 2 tRNA(Met) + 10 tRNA(Phe) + 11 tRNA(Pro) + 17 tRNA(Ser) + 11 tRNA(Thr) + 5 tRNA(Trp) + 14 tRNA(Val) + 15 tRNA(Asp) + 17 tRNA (Glu) + PAS_chr3_0361_peptide  (cytoplasm)

15801. r_PAS_chr3_0365_peptide_translation
   2594 H2O + 1297 ATP + 1297 GTP + 7 L-Tyrosyl-tRNA(Tyr) + 66 L-Alanyl-tRNA(Ala) + 29 L-Arginyl-tRNA(Arg) + 33 L-Asparaginyl-tRNA(Asn) + L-Cysteinyl-tRNA(Cys) + 19 L-Glutaminyl-tRNA(Gln) + 45 Glycyl-tRNA(Gly) + 5 L-Histidyl-tRNA(His) + 45 L-Isoleucyl-tRNA(Ile) + 45 L-Leucyl-tRNA(Leu) + 55 L-Lysine-tRNA (Lys) + 10 L-Methionyl-tRNA (Met) + 21 L-Phenylalanyl-tRNA(Phe) + 24 L-Prolyl-tRNA(Pro) + 50 L-Seryl-tRNA(Ser) + 38 L-Threonyl-tRNA(Thr) + L-Tryptophanyl-tRNA(Trp) + 59 L-Valyl-tRNA(Val) + 40 L-Aspartyl-tRNA(Asp) + 55 L-Glutamyl-tRNA(Glu) => 2594 H+ + 2594 Phosphate + 1297 ADP + 1297 GDP + 7 tRNA(Tyr) + 66 tRNA(Ala) + 29 tRNA(Arg) + 33 tRNA(Asn) + tRNA(Cys) + 19 tRNA(Gln) + 45 tRNA(Gly) + 5 tRNA(His) + 45 tRNA(Ile) + 45 tRNA(Leu) + 55 tRNA(Lys) + 10 tRNA(Met) + 21 tRNA(Phe) + 24 tRNA(Pro) + 50 tRNA(Ser) + 38 tRNA(Thr) + tRNA(Trp) + 59 tRNA(Val) + 40 tRNA(Asp) + 55 tRNA (Glu) + PAS_chr3_0365_peptide  (cytoplasm)

15802. r_PAS_chr3_0366_peptide_translation
   1546 H2O + 773 ATP + 773 GTP + 14 L-Tyrosyl-tRNA(Tyr) + 19 L-Alanyl-tRNA(Ala) + 17 L-Arginyl-tRNA(Arg) + 18 L-Asparaginyl-tRNA(Asn) + 4 L-Cysteinyl-tRNA(Cys) + 20 L-Glutaminyl-tRNA(Gln) + 19 Glycyl-tRNA(Gly) + 9 L-Histidyl-tRNA(His) + 24 L-Isoleucyl-tRNA(Ile) + 38 L-Leucyl-tRNA(Leu) + 29 L-Lysine-tRNA (Lys) + 5 L-Methionyl-tRNA (Met) + 18 L-Phenylalanyl-tRNA(Phe) + 26 L-Prolyl-tRNA(Pro) + 18 L-Seryl-tRNA(Ser) + 19 L-Threonyl-tRNA(Thr) + 6 L-Tryptophanyl-tRNA(Trp) + 25 L-Valyl-tRNA(Val) + 26 L-Aspartyl-tRNA(Asp) + 32 L-Glutamyl-tRNA(Glu) => 1546 H+ + 1546 Phosphate + 773 ADP + 773 GDP + 14 tRNA(Tyr) + 19 tRNA(Ala) + 17 tRNA(Arg) + 18 tRNA(Asn) + 4 tRNA(Cys) + 20 tRNA(Gln) + 19 tRNA(Gly) + 9 tRNA(His) + 24 tRNA(Ile) + 38 tRNA(Leu) + 29 tRNA(Lys) + 5 tRNA(Met) + 18 tRNA(Phe) + 26 tRNA(Pro) + 18 tRNA(Ser) + 19 tRNA(Thr) + 6 tRNA(Trp) + 25 tRNA(Val) + 26 tRNA(Asp) + 32 tRNA (Glu) + PAS_chr3_0366_peptide  (cytoplasm)

15803. r_PAS_chr3_0368_peptide_translation
   4874 H2O + 2437 ATP + 2437 GTP + 36 L-Tyrosyl-tRNA(Tyr) + 81 L-Alanyl-tRNA(Ala) + 38 L-Arginyl-tRNA(Arg) + 43 L-Asparaginyl-tRNA(Asn) + 20 L-Cysteinyl-tRNA(Cys) + 39 L-Glutaminyl-tRNA(Gln) + 68 Glycyl-tRNA(Gly) + 27 L-Histidyl-tRNA(His) + 90 L-Isoleucyl-tRNA(Ile) + 130 L-Leucyl-tRNA(Leu) + 83 L-Lysine-tRNA (Lys) + 34 L-Methionyl-tRNA (Met) + 66 L-Phenylalanyl-tRNA(Phe) + 66 L-Prolyl-tRNA(Pro) + 92 L-Seryl-tRNA(Ser) + 67 L-Threonyl-tRNA(Thr) + 15 L-Tryptophanyl-tRNA(Trp) + 83 L-Valyl-tRNA(Val) + 62 L-Aspartyl-tRNA(Asp) + 78 L-Glutamyl-tRNA(Glu) => 4874 H+ + 4874 Phosphate + 2437 ADP + 2437 GDP + 36 tRNA(Tyr) + 81 tRNA(Ala) + 38 tRNA(Arg) + 43 tRNA(Asn) + 20 tRNA(Cys) + 39 tRNA(Gln) + 68 tRNA(Gly) + 27 tRNA(His) + 90 tRNA(Ile) + 130 tRNA(Leu) + 83 tRNA(Lys) + 34 tRNA(Met) + 66 tRNA(Phe) + 66 tRNA(Pro) + 92 tRNA(Ser) + 67 tRNA(Thr) + 15 tRNA(Trp) + 83 tRNA(Val) + 62 tRNA(Asp) + 78 tRNA (Glu) + PAS_chr3_0368_peptide  (cytoplasm)

15804. r_PAS_chr3_0369_peptide_translation
   2070 H2O + 1035 ATP + 1035 GTP + 22 L-Tyrosyl-tRNA(Tyr) + 23 L-Alanyl-tRNA(Ala) + 19 L-Arginyl-tRNA(Arg) + 25 L-Asparaginyl-tRNA(Asn) + 8 L-Cysteinyl-tRNA(Cys) + 13 L-Glutaminyl-tRNA(Gln) + 27 Glycyl-tRNA(Gly) + 10 L-Histidyl-tRNA(His) + 34 L-Isoleucyl-tRNA(Ile) + 83 L-Leucyl-tRNA(Leu) + 22 L-Lysine-tRNA (Lys) + 7 L-Methionyl-tRNA (Met) + 40 L-Phenylalanyl-tRNA(Phe) + 22 L-Prolyl-tRNA(Pro) + 48 L-Seryl-tRNA(Ser) + 34 L-Threonyl-tRNA(Thr) + 10 L-Tryptophanyl-tRNA(Trp) + 43 L-Valyl-tRNA(Val) + 13 L-Aspartyl-tRNA(Asp) + 14 L-Glutamyl-tRNA(Glu) => 2070 H+ + 2070 Phosphate + 1035 ADP + 1035 GDP + 22 tRNA(Tyr) + 23 tRNA(Ala) + 19 tRNA(Arg) + 25 tRNA(Asn) + 8 tRNA(Cys) + 13 tRNA(Gln) + 27 tRNA(Gly) + 10 tRNA(His) + 34 tRNA(Ile) + 83 tRNA(Leu) + 22 tRNA(Lys) + 7 tRNA(Met) + 40 tRNA(Phe) + 22 tRNA(Pro) + 48 tRNA(Ser) + 34 tRNA(Thr) + 10 tRNA(Trp) + 43 tRNA(Val) + 13 tRNA(Asp) + 14 tRNA (Glu) + PAS_chr3_0369_peptide  (cytoplasm)

15805. r_PAS_chr3_0371_peptide_translation
   1538 H2O + 769 ATP + 769 GTP + 26 L-Tyrosyl-tRNA(Tyr) + 34 L-Alanyl-tRNA(Ala) + 15 L-Arginyl-tRNA(Arg) + 12 L-Asparaginyl-tRNA(Asn) + 2 L-Cysteinyl-tRNA(Cys) + 14 L-Glutaminyl-tRNA(Gln) + 32 Glycyl-tRNA(Gly) + 9 L-Histidyl-tRNA(His) + 11 L-Isoleucyl-tRNA(Ile) + 25 L-Leucyl-tRNA(Leu) + 30 L-Lysine-tRNA (Lys) + 14 L-Methionyl-tRNA (Met) + 16 L-Phenylalanyl-tRNA(Phe) + 13 L-Prolyl-tRNA(Pro) + 16 L-Seryl-tRNA(Ser) + 26 L-Threonyl-tRNA(Thr) + 5 L-Tryptophanyl-tRNA(Trp) + 29 L-Valyl-tRNA(Val) + 24 L-Aspartyl-tRNA(Asp) + 31 L-Glutamyl-tRNA(Glu) => 1538 H+ + 1538 Phosphate + 769 ADP + 769 GDP + 26 tRNA(Tyr) + 34 tRNA(Ala) + 15 tRNA(Arg) + 12 tRNA(Asn) + 2 tRNA(Cys) + 14 tRNA(Gln) + 32 tRNA(Gly) + 9 tRNA(His) + 11 tRNA(Ile) + 25 tRNA(Leu) + 30 tRNA(Lys) + 14 tRNA(Met) + 16 tRNA(Phe) + 13 tRNA(Pro) + 16 tRNA(Ser) + 26 tRNA(Thr) + 5 tRNA(Trp) + 29 tRNA(Val) + 24 tRNA(Asp) + 31 tRNA (Glu) + PAS_chr3_0371_peptide  (cytoplasm)

15806. r_PAS_chr3_0376_peptide_translation
   2618 H2O + 1309 ATP + 1309 GTP + 16 L-Tyrosyl-tRNA(Tyr) + 39 L-Alanyl-tRNA(Ala) + 37 L-Arginyl-tRNA(Arg) + 17 L-Asparaginyl-tRNA(Asn) + 10 L-Cysteinyl-tRNA(Cys) + 15 L-Glutaminyl-tRNA(Gln) + 41 Glycyl-tRNA(Gly) + 12 L-Histidyl-tRNA(His) + 51 L-Isoleucyl-tRNA(Ile) + 54 L-Leucyl-tRNA(Leu) + 55 L-Lysine-tRNA (Lys) + 12 L-Methionyl-tRNA (Met) + 35 L-Phenylalanyl-tRNA(Phe) + 30 L-Prolyl-tRNA(Pro) + 37 L-Seryl-tRNA(Ser) + 37 L-Threonyl-tRNA(Thr) + 6 L-Tryptophanyl-tRNA(Trp) + 37 L-Valyl-tRNA(Val) + 47 L-Aspartyl-tRNA(Asp) + 66 L-Glutamyl-tRNA(Glu) => 2618 H+ + 2618 Phosphate + 1309 ADP + 1309 GDP + 16 tRNA(Tyr) + 39 tRNA(Ala) + 37 tRNA(Arg) + 17 tRNA(Asn) + 10 tRNA(Cys) + 15 tRNA(Gln) + 41 tRNA(Gly) + 12 tRNA(His) + 51 tRNA(Ile) + 54 tRNA(Leu) + 55 tRNA(Lys) + 12 tRNA(Met) + 35 tRNA(Phe) + 30 tRNA(Pro) + 37 tRNA(Ser) + 37 tRNA(Thr) + 6 tRNA(Trp) + 37 tRNA(Val) + 47 tRNA(Asp) + 66 tRNA (Glu) + PAS_chr3_0376_peptide  (cytoplasm)

15807. r_PAS_chr3_0377_peptide_translation
   1642 H2O + 821 ATP + 821 GTP + 18 L-Tyrosyl-tRNA(Tyr) + 35 L-Alanyl-tRNA(Ala) + 22 L-Arginyl-tRNA(Arg) + 23 L-Asparaginyl-tRNA(Asn) + 15 L-Glutaminyl-tRNA(Gln) + 34 Glycyl-tRNA(Gly) + 6 L-Histidyl-tRNA(His) + 25 L-Isoleucyl-tRNA(Ile) + 34 L-Leucyl-tRNA(Leu) + 27 L-Lysine-tRNA (Lys) + 2 L-Methionyl-tRNA (Met) + 14 L-Phenylalanyl-tRNA(Phe) + 16 L-Prolyl-tRNA(Pro) + 22 L-Seryl-tRNA(Ser) + 25 L-Threonyl-tRNA(Thr) + 7 L-Tryptophanyl-tRNA(Trp) + 33 L-Valyl-tRNA(Val) + 25 L-Aspartyl-tRNA(Asp) + 27 L-Glutamyl-tRNA(Glu) => 1642 H+ + 1642 Phosphate + 821 ADP + 821 GDP + 18 tRNA(Tyr) + 35 tRNA(Ala) + 22 tRNA(Arg) + 23 tRNA(Asn) + 15 tRNA(Gln) + 34 tRNA(Gly) + 6 tRNA(His) + 25 tRNA(Ile) + 34 tRNA(Leu) + 27 tRNA(Lys) + 2 tRNA(Met) + 14 tRNA(Phe) + 16 tRNA(Pro) + 22 tRNA(Ser) + 25 tRNA(Thr) + 7 tRNA(Trp) + 33 tRNA(Val) + 25 tRNA(Asp) + 27 tRNA (Glu) + PAS_chr3_0377_peptide  (cytoplasm)

15808. r_PAS_chr3_0381_peptide_translation
   1058 H2O + 529 ATP + 529 GTP + 8 L-Tyrosyl-tRNA(Tyr) + 20 L-Alanyl-tRNA(Ala) + 13 L-Arginyl-tRNA(Arg) + 6 L-Asparaginyl-tRNA(Asn) + 2 L-Cysteinyl-tRNA(Cys) + 13 L-Glutaminyl-tRNA(Gln) + 27 Glycyl-tRNA(Gly) + 6 L-Histidyl-tRNA(His) + 21 L-Isoleucyl-tRNA(Ile) + 24 L-Leucyl-tRNA(Leu) + 19 L-Lysine-tRNA (Lys) + 6 L-Methionyl-tRNA (Met) + 11 L-Phenylalanyl-tRNA(Phe) + 6 L-Prolyl-tRNA(Pro) + 13 L-Seryl-tRNA(Ser) + 18 L-Threonyl-tRNA(Thr) + 3 L-Tryptophanyl-tRNA(Trp) + 13 L-Valyl-tRNA(Val) + 18 L-Aspartyl-tRNA(Asp) + 17 L-Glutamyl-tRNA(Glu) => 1058 H+ + 1058 Phosphate + 529 ADP + 529 GDP + 8 tRNA(Tyr) + 20 tRNA(Ala) + 13 tRNA(Arg) + 6 tRNA(Asn) + 2 tRNA(Cys) + 13 tRNA(Gln) + 27 tRNA(Gly) + 6 tRNA(His) + 21 tRNA(Ile) + 24 tRNA(Leu) + 19 tRNA(Lys) + 6 tRNA(Met) + 11 tRNA(Phe) + 6 tRNA(Pro) + 13 tRNA(Ser) + 18 tRNA(Thr) + 3 tRNA(Trp) + 13 tRNA(Val) + 18 tRNA(Asp) + 17 tRNA (Glu) + PAS_chr3_0381_peptide  (cytoplasm)

15809. r_PAS_chr3_0386_peptide_translation
   1658 H2O + 829 ATP + 829 GTP + 28 L-Tyrosyl-tRNA(Tyr) + 23 L-Alanyl-tRNA(Ala) + 18 L-Arginyl-tRNA(Arg) + 10 L-Asparaginyl-tRNA(Asn) + 3 L-Cysteinyl-tRNA(Cys) + 13 L-Glutaminyl-tRNA(Gln) + 24 Glycyl-tRNA(Gly) + 7 L-Histidyl-tRNA(His) + 29 L-Isoleucyl-tRNA(Ile) + 66 L-Leucyl-tRNA(Leu) + 22 L-Lysine-tRNA (Lys) + 9 L-Methionyl-tRNA (Met) + 36 L-Phenylalanyl-tRNA(Phe) + 11 L-Prolyl-tRNA(Pro) + 32 L-Seryl-tRNA(Ser) + 25 L-Threonyl-tRNA(Thr) + 9 L-Tryptophanyl-tRNA(Trp) + 22 L-Valyl-tRNA(Val) + 13 L-Aspartyl-tRNA(Asp) + 14 L-Glutamyl-tRNA(Glu) => 1658 H+ + 1658 Phosphate + 829 ADP + 829 GDP + 28 tRNA(Tyr) + 23 tRNA(Ala) + 18 tRNA(Arg) + 10 tRNA(Asn) + 3 tRNA(Cys) + 13 tRNA(Gln) + 24 tRNA(Gly) + 7 tRNA(His) + 29 tRNA(Ile) + 66 tRNA(Leu) + 22 tRNA(Lys) + 9 tRNA(Met) + 36 tRNA(Phe) + 11 tRNA(Pro) + 32 tRNA(Ser) + 25 tRNA(Thr) + 9 tRNA(Trp) + 22 tRNA(Val) + 13 tRNA(Asp) + 14 tRNA (Glu) + PAS_chr3_0386_peptide  (cytoplasm)

15810. r_PAS_chr3_0388_peptide_translation
   1494 H2O + 747 ATP + 747 GTP + 13 L-Tyrosyl-tRNA(Tyr) + 27 L-Alanyl-tRNA(Ala) + 18 L-Arginyl-tRNA(Arg) + 21 L-Asparaginyl-tRNA(Asn) + 10 L-Cysteinyl-tRNA(Cys) + 7 L-Glutaminyl-tRNA(Gln) + 25 Glycyl-tRNA(Gly) + 11 L-Histidyl-tRNA(His) + 22 L-Isoleucyl-tRNA(Ile) + 28 L-Leucyl-tRNA(Leu) + 22 L-Lysine-tRNA (Lys) + 5 L-Methionyl-tRNA (Met) + 11 L-Phenylalanyl-tRNA(Phe) + 24 L-Prolyl-tRNA(Pro) + 16 L-Seryl-tRNA(Ser) + 31 L-Threonyl-tRNA(Thr) + 3 L-Tryptophanyl-tRNA(Trp) + 31 L-Valyl-tRNA(Val) + 20 L-Aspartyl-tRNA(Asp) + 28 L-Glutamyl-tRNA(Glu) => 1494 H+ + 1494 Phosphate + 747 ADP + 747 GDP + 13 tRNA(Tyr) + 27 tRNA(Ala) + 18 tRNA(Arg) + 21 tRNA(Asn) + 10 tRNA(Cys) + 7 tRNA(Gln) + 25 tRNA(Gly) + 11 tRNA(His) + 22 tRNA(Ile) + 28 tRNA(Leu) + 22 tRNA(Lys) + 5 tRNA(Met) + 11 tRNA(Phe) + 24 tRNA(Pro) + 16 tRNA(Ser) + 31 tRNA(Thr) + 3 tRNA(Trp) + 31 tRNA(Val) + 20 tRNA(Asp) + 28 tRNA (Glu) + PAS_chr3_0388_peptide  (cytoplasm)

15811. r_PAS_chr3_0399_peptide_translation
   1962 H2O + 981 ATP + 981 GTP + 15 L-Tyrosyl-tRNA(Tyr) + 27 L-Alanyl-tRNA(Ala) + 19 L-Arginyl-tRNA(Arg) + 17 L-Asparaginyl-tRNA(Asn) + 12 L-Cysteinyl-tRNA(Cys) + 22 L-Glutaminyl-tRNA(Gln) + 26 Glycyl-tRNA(Gly) + 15 L-Histidyl-tRNA(His) + 35 L-Isoleucyl-tRNA(Ile) + 51 L-Leucyl-tRNA(Leu) + 25 L-Lysine-tRNA (Lys) + 8 L-Methionyl-tRNA (Met) + 19 L-Phenylalanyl-tRNA(Phe) + 27 L-Prolyl-tRNA(Pro) + 42 L-Seryl-tRNA(Ser) + 36 L-Threonyl-tRNA(Thr) + 3 L-Tryptophanyl-tRNA(Trp) + 26 L-Valyl-tRNA(Val) + 39 L-Aspartyl-tRNA(Asp) + 26 L-Glutamyl-tRNA(Glu) => 1962 H+ + 1962 Phosphate + 981 ADP + 981 GDP + 15 tRNA(Tyr) + 27 tRNA(Ala) + 19 tRNA(Arg) + 17 tRNA(Asn) + 12 tRNA(Cys) + 22 tRNA(Gln) + 26 tRNA(Gly) + 15 tRNA(His) + 35 tRNA(Ile) + 51 tRNA(Leu) + 25 tRNA(Lys) + 8 tRNA(Met) + 19 tRNA(Phe) + 27 tRNA(Pro) + 42 tRNA(Ser) + 36 tRNA(Thr) + 3 tRNA(Trp) + 26 tRNA(Val) + 39 tRNA(Asp) + 26 tRNA (Glu) + PAS_chr3_0399_peptide  (cytoplasm)

15812. r_PAS_chr3_0402_peptide_translation
   2558 H2O + 1279 ATP + 1279 GTP + 14 L-Tyrosyl-tRNA(Tyr) + 38 L-Alanyl-tRNA(Ala) + 30 L-Arginyl-tRNA(Arg) + 30 L-Asparaginyl-tRNA(Asn) + 5 L-Cysteinyl-tRNA(Cys) + 39 L-Glutaminyl-tRNA(Gln) + 42 Glycyl-tRNA(Gly) + 6 L-Histidyl-tRNA(His) + 49 L-Isoleucyl-tRNA(Ile) + 62 L-Leucyl-tRNA(Leu) + 44 L-Lysine-tRNA (Lys) + 12 L-Methionyl-tRNA (Met) + 15 L-Phenylalanyl-tRNA(Phe) + 22 L-Prolyl-tRNA(Pro) + 50 L-Seryl-tRNA(Ser) + 45 L-Threonyl-tRNA(Thr) + 3 L-Tryptophanyl-tRNA(Trp) + 46 L-Valyl-tRNA(Val) + 42 L-Aspartyl-tRNA(Asp) + 45 L-Glutamyl-tRNA(Glu) => 2558 H+ + 2558 Phosphate + 1279 ADP + 1279 GDP + 14 tRNA(Tyr) + 38 tRNA(Ala) + 30 tRNA(Arg) + 30 tRNA(Asn) + 5 tRNA(Cys) + 39 tRNA(Gln) + 42 tRNA(Gly) + 6 tRNA(His) + 49 tRNA(Ile) + 62 tRNA(Leu) + 44 tRNA(Lys) + 12 tRNA(Met) + 15 tRNA(Phe) + 22 tRNA(Pro) + 50 tRNA(Ser) + 45 tRNA(Thr) + 3 tRNA(Trp) + 46 tRNA(Val) + 42 tRNA(Asp) + 45 tRNA (Glu) + PAS_chr3_0402_peptide  (cytoplasm)

15813. r_PAS_chr3_0403_peptide_translation
   2694 H2O + 1347 ATP + 1347 GTP + 26 L-Tyrosyl-tRNA(Tyr) + 58 L-Alanyl-tRNA(Ala) + 35 L-Arginyl-tRNA(Arg) + 18 L-Asparaginyl-tRNA(Asn) + 7 L-Cysteinyl-tRNA(Cys) + 14 L-Glutaminyl-tRNA(Gln) + 60 Glycyl-tRNA(Gly) + 17 L-Histidyl-tRNA(His) + 40 L-Isoleucyl-tRNA(Ile) + 49 L-Leucyl-tRNA(Leu) + 38 L-Lysine-tRNA (Lys) + 10 L-Methionyl-tRNA (Met) + 25 L-Phenylalanyl-tRNA(Phe) + 34 L-Prolyl-tRNA(Pro) + 44 L-Seryl-tRNA(Ser) + 35 L-Threonyl-tRNA(Thr) + 13 L-Tryptophanyl-tRNA(Trp) + 59 L-Valyl-tRNA(Val) + 43 L-Aspartyl-tRNA(Asp) + 48 L-Glutamyl-tRNA(Glu) => 2694 H+ + 2694 Phosphate + 1347 ADP + 1347 GDP + 26 tRNA(Tyr) + 58 tRNA(Ala) + 35 tRNA(Arg) + 18 tRNA(Asn) + 7 tRNA(Cys) + 14 tRNA(Gln) + 60 tRNA(Gly) + 17 tRNA(His) + 40 tRNA(Ile) + 49 tRNA(Leu) + 38 tRNA(Lys) + 10 tRNA(Met) + 25 tRNA(Phe) + 34 tRNA(Pro) + 44 tRNA(Ser) + 35 tRNA(Thr) + 13 tRNA(Trp) + 59 tRNA(Val) + 43 tRNA(Asp) + 48 tRNA (Glu) + PAS_chr3_0403_peptide  (cytoplasm)

15814. r_PAS_chr3_0406_peptide_translation
   1382 H2O + 691 ATP + 691 GTP + 15 L-Tyrosyl-tRNA(Tyr) + 19 L-Alanyl-tRNA(Ala) + 18 L-Arginyl-tRNA(Arg) + 14 L-Asparaginyl-tRNA(Asn) + 3 L-Cysteinyl-tRNA(Cys) + 9 L-Glutaminyl-tRNA(Gln) + 36 Glycyl-tRNA(Gly) + 7 L-Histidyl-tRNA(His) + 21 L-Isoleucyl-tRNA(Ile) + 24 L-Leucyl-tRNA(Leu) + 18 L-Lysine-tRNA (Lys) + 10 L-Methionyl-tRNA (Met) + 19 L-Phenylalanyl-tRNA(Phe) + 16 L-Prolyl-tRNA(Pro) + 26 L-Seryl-tRNA(Ser) + 19 L-Threonyl-tRNA(Thr) + 5 L-Tryptophanyl-tRNA(Trp) + 22 L-Valyl-tRNA(Val) + 19 L-Aspartyl-tRNA(Asp) + 25 L-Glutamyl-tRNA(Glu) => 1382 H+ + 1382 Phosphate + 691 ADP + 691 GDP + 15 tRNA(Tyr) + 19 tRNA(Ala) + 18 tRNA(Arg) + 14 tRNA(Asn) + 3 tRNA(Cys) + 9 tRNA(Gln) + 36 tRNA(Gly) + 7 tRNA(His) + 21 tRNA(Ile) + 24 tRNA(Leu) + 18 tRNA(Lys) + 10 tRNA(Met) + 19 tRNA(Phe) + 16 tRNA(Pro) + 26 tRNA(Ser) + 19 tRNA(Thr) + 5 tRNA(Trp) + 22 tRNA(Val) + 19 tRNA(Asp) + 25 tRNA (Glu) + PAS_chr3_0406_peptide  (cytoplasm)

15815. r_PAS_chr3_0408_peptide_translation
   1454 H2O + 727 ATP + 727 GTP + 15 L-Tyrosyl-tRNA(Tyr) + 23 L-Alanyl-tRNA(Ala) + 24 L-Arginyl-tRNA(Arg) + 9 L-Asparaginyl-tRNA(Asn) + 5 L-Cysteinyl-tRNA(Cys) + 11 L-Glutaminyl-tRNA(Gln) + 16 Glycyl-tRNA(Gly) + 16 L-Histidyl-tRNA(His) + 17 L-Isoleucyl-tRNA(Ile) + 41 L-Leucyl-tRNA(Leu) + 27 L-Lysine-tRNA (Lys) + 11 L-Methionyl-tRNA (Met) + 19 L-Phenylalanyl-tRNA(Phe) + 21 L-Prolyl-tRNA(Pro) + 18 L-Seryl-tRNA(Ser) + 24 L-Threonyl-tRNA(Thr) + 3 L-Tryptophanyl-tRNA(Trp) + 18 L-Valyl-tRNA(Val) + 21 L-Aspartyl-tRNA(Asp) + 24 L-Glutamyl-tRNA(Glu) => 1454 H+ + 1454 Phosphate + 727 ADP + 727 GDP + 15 tRNA(Tyr) + 23 tRNA(Ala) + 24 tRNA(Arg) + 9 tRNA(Asn) + 5 tRNA(Cys) + 11 tRNA(Gln) + 16 tRNA(Gly) + 16 tRNA(His) + 17 tRNA(Ile) + 41 tRNA(Leu) + 27 tRNA(Lys) + 11 tRNA(Met) + 19 tRNA(Phe) + 21 tRNA(Pro) + 18 tRNA(Ser) + 24 tRNA(Thr) + 3 tRNA(Trp) + 18 tRNA(Val) + 21 tRNA(Asp) + 24 tRNA (Glu) + PAS_chr3_0408_peptide  (cytoplasm)

15816. r_PAS_chr3_0409_peptide_translation
   3510 H2O + 1755 ATP + 1755 GTP + 16 L-Tyrosyl-tRNA(Tyr) + 55 L-Alanyl-tRNA(Ala) + 40 L-Arginyl-tRNA(Arg) + 39 L-Asparaginyl-tRNA(Asn) + 11 L-Cysteinyl-tRNA(Cys) + 21 L-Glutaminyl-tRNA(Gln) + 62 Glycyl-tRNA(Gly) + 20 L-Histidyl-tRNA(His) + 70 L-Isoleucyl-tRNA(Ile) + 87 L-Leucyl-tRNA(Leu) + 52 L-Lysine-tRNA (Lys) + 16 L-Methionyl-tRNA (Met) + 38 L-Phenylalanyl-tRNA(Phe) + 40 L-Prolyl-tRNA(Pro) + 75 L-Seryl-tRNA(Ser) + 58 L-Threonyl-tRNA(Thr) + 15 L-Tryptophanyl-tRNA(Trp) + 58 L-Valyl-tRNA(Val) + 38 L-Aspartyl-tRNA(Asp) + 66 L-Glutamyl-tRNA(Glu) => 3510 H+ + 3510 Phosphate + 1755 ADP + 1755 GDP + 16 tRNA(Tyr) + 55 tRNA(Ala) + 40 tRNA(Arg) + 39 tRNA(Asn) + 11 tRNA(Cys) + 21 tRNA(Gln) + 62 tRNA(Gly) + 20 tRNA(His) + 70 tRNA(Ile) + 87 tRNA(Leu) + 52 tRNA(Lys) + 16 tRNA(Met) + 38 tRNA(Phe) + 40 tRNA(Pro) + 75 tRNA(Ser) + 58 tRNA(Thr) + 15 tRNA(Trp) + 58 tRNA(Val) + 38 tRNA(Asp) + 66 tRNA (Glu) + PAS_chr3_0409_peptide  (cytoplasm)

15817. r_PAS_chr3_0410_peptide_translation
   1742 H2O + 871 ATP + 871 GTP + 15 L-Tyrosyl-tRNA(Tyr) + 40 L-Alanyl-tRNA(Ala) + 16 L-Arginyl-tRNA(Arg) + 16 L-Asparaginyl-tRNA(Asn) + 7 L-Cysteinyl-tRNA(Cys) + 12 L-Glutaminyl-tRNA(Gln) + 36 Glycyl-tRNA(Gly) + 16 L-Histidyl-tRNA(His) + 33 L-Isoleucyl-tRNA(Ile) + 41 L-Leucyl-tRNA(Leu) + 26 L-Lysine-tRNA (Lys) + 7 L-Methionyl-tRNA (Met) + 11 L-Phenylalanyl-tRNA(Phe) + 25 L-Prolyl-tRNA(Pro) + 29 L-Seryl-tRNA(Ser) + 16 L-Threonyl-tRNA(Thr) + 3 L-Tryptophanyl-tRNA(Trp) + 34 L-Valyl-tRNA(Val) + 23 L-Aspartyl-tRNA(Asp) + 29 L-Glutamyl-tRNA(Glu) => 1742 H+ + 1742 Phosphate + 871 ADP + 871 GDP + 15 tRNA(Tyr) + 40 tRNA(Ala) + 16 tRNA(Arg) + 16 tRNA(Asn) + 7 tRNA(Cys) + 12 tRNA(Gln) + 36 tRNA(Gly) + 16 tRNA(His) + 33 tRNA(Ile) + 41 tRNA(Leu) + 26 tRNA(Lys) + 7 tRNA(Met) + 11 tRNA(Phe) + 25 tRNA(Pro) + 29 tRNA(Ser) + 16 tRNA(Thr) + 3 tRNA(Trp) + 34 tRNA(Val) + 23 tRNA(Asp) + 29 tRNA (Glu) + PAS_chr3_0410_peptide  (cytoplasm)

15818. r_PAS_chr3_0417_peptide_translation
   1870 H2O + 935 ATP + 935 GTP + 18 L-Tyrosyl-tRNA(Tyr) + 37 L-Alanyl-tRNA(Ala) + 18 L-Arginyl-tRNA(Arg) + 27 L-Asparaginyl-tRNA(Asn) + 14 L-Cysteinyl-tRNA(Cys) + 10 L-Glutaminyl-tRNA(Gln) + 25 Glycyl-tRNA(Gly) + 8 L-Histidyl-tRNA(His) + 25 L-Isoleucyl-tRNA(Ile) + 47 L-Leucyl-tRNA(Leu) + 27 L-Lysine-tRNA (Lys) + 9 L-Methionyl-tRNA (Met) + 24 L-Phenylalanyl-tRNA(Phe) + 17 L-Prolyl-tRNA(Pro) + 42 L-Seryl-tRNA(Ser) + 32 L-Threonyl-tRNA(Thr) + 3 L-Tryptophanyl-tRNA(Trp) + 27 L-Valyl-tRNA(Val) + 29 L-Aspartyl-tRNA(Asp) + 28 L-Glutamyl-tRNA(Glu) => 1870 H+ + 1870 Phosphate + 935 ADP + 935 GDP + 18 tRNA(Tyr) + 37 tRNA(Ala) + 18 tRNA(Arg) + 27 tRNA(Asn) + 14 tRNA(Cys) + 10 tRNA(Gln) + 25 tRNA(Gly) + 8 tRNA(His) + 25 tRNA(Ile) + 47 tRNA(Leu) + 27 tRNA(Lys) + 9 tRNA(Met) + 24 tRNA(Phe) + 17 tRNA(Pro) + 42 tRNA(Ser) + 32 tRNA(Thr) + 3 tRNA(Trp) + 27 tRNA(Val) + 29 tRNA(Asp) + 28 tRNA (Glu) + PAS_chr3_0417_peptide  (cytoplasm)

15819. r_PAS_chr3_0424_peptide_translation
   654 H2O + 327 ATP + 327 GTP + 10 L-Tyrosyl-tRNA(Tyr) + 10 L-Alanyl-tRNA(Ala) + 7 L-Arginyl-tRNA(Arg) + 4 L-Asparaginyl-tRNA(Asn) + 3 L-Cysteinyl-tRNA(Cys) + 3 L-Glutaminyl-tRNA(Gln) + 11 Glycyl-tRNA(Gly) + 5 L-Histidyl-tRNA(His) + 13 L-Isoleucyl-tRNA(Ile) + 19 L-Leucyl-tRNA(Leu) + 8 L-Lysine-tRNA (Lys) + 4 L-Methionyl-tRNA (Met) + 10 L-Phenylalanyl-tRNA(Phe) + 12 L-Prolyl-tRNA(Pro) + 8 L-Seryl-tRNA(Ser) + 7 L-Threonyl-tRNA(Thr) + 3 L-Tryptophanyl-tRNA(Trp) + 12 L-Valyl-tRNA(Val) + 7 L-Aspartyl-tRNA(Asp) + 7 L-Glutamyl-tRNA(Glu) => 654 H+ + 654 Phosphate + 327 ADP + 327 GDP + 10 tRNA(Tyr) + 10 tRNA(Ala) + 7 tRNA(Arg) + 4 tRNA(Asn) + 3 tRNA(Cys) + 3 tRNA(Gln) + 11 tRNA(Gly) + 5 tRNA(His) + 13 tRNA(Ile) + 19 tRNA(Leu) + 8 tRNA(Lys) + 4 tRNA(Met) + 10 tRNA(Phe) + 12 tRNA(Pro) + 8 tRNA(Ser) + 7 tRNA(Thr) + 3 tRNA(Trp) + 12 tRNA(Val) + 7 tRNA(Asp) + 7 tRNA (Glu) + PAS_chr3_0424_peptide  (cytoplasm)

15820. r_PAS_chr3_0425_peptide_translation
   1414 H2O + 707 ATP + 707 GTP + 22 L-Tyrosyl-tRNA(Tyr) + 10 L-Alanyl-tRNA(Ala) + 15 L-Arginyl-tRNA(Arg) + 9 L-Asparaginyl-tRNA(Asn) + 2 L-Cysteinyl-tRNA(Cys) + 25 L-Glutaminyl-tRNA(Gln) + 17 Glycyl-tRNA(Gly) + 16 L-Histidyl-tRNA(His) + 26 L-Isoleucyl-tRNA(Ile) + 29 L-Leucyl-tRNA(Leu) + 22 L-Lysine-tRNA (Lys) + 5 L-Methionyl-tRNA (Met) + 30 L-Phenylalanyl-tRNA(Phe) + 19 L-Prolyl-tRNA(Pro) + 20 L-Seryl-tRNA(Ser) + 22 L-Threonyl-tRNA(Thr) + 6 L-Tryptophanyl-tRNA(Trp) + 24 L-Valyl-tRNA(Val) + 20 L-Aspartyl-tRNA(Asp) + 14 L-Glutamyl-tRNA(Glu) => 1414 H+ + 1414 Phosphate + 707 ADP + 707 GDP + 22 tRNA(Tyr) + 10 tRNA(Ala) + 15 tRNA(Arg) + 9 tRNA(Asn) + 2 tRNA(Cys) + 25 tRNA(Gln) + 17 tRNA(Gly) + 16 tRNA(His) + 26 tRNA(Ile) + 29 tRNA(Leu) + 22 tRNA(Lys) + 5 tRNA(Met) + 30 tRNA(Phe) + 19 tRNA(Pro) + 20 tRNA(Ser) + 22 tRNA(Thr) + 6 tRNA(Trp) + 24 tRNA(Val) + 20 tRNA(Asp) + 14 tRNA (Glu) + PAS_chr3_0425_peptide  (cytoplasm)

15821. r_PAS_chr3_0428_peptide_translation
   402 H2O + 201 ATP + 201 GTP + 2 L-Tyrosyl-tRNA(Tyr) + 6 L-Alanyl-tRNA(Ala) + 5 L-Arginyl-tRNA(Arg) + 10 L-Asparaginyl-tRNA(Asn) + 4 L-Cysteinyl-tRNA(Cys) + 3 L-Glutaminyl-tRNA(Gln) + 5 Glycyl-tRNA(Gly) + L-Histidyl-tRNA(His) + 8 L-Leucyl-tRNA(Leu) + 11 L-Lysine-tRNA (Lys) + 6 L-Methionyl-tRNA (Met) + 3 L-Phenylalanyl-tRNA(Phe) + 10 L-Prolyl-tRNA(Pro) + 3 L-Seryl-tRNA(Ser) + 3 L-Threonyl-tRNA(Thr) + 2 L-Tryptophanyl-tRNA(Trp) + 3 L-Valyl-tRNA(Val) + 9 L-Aspartyl-tRNA(Asp) + 6 L-Glutamyl-tRNA(Glu) => 402 H+ + 402 Phosphate + 201 ADP + 201 GDP + 2 tRNA(Tyr) + 6 tRNA(Ala) + 5 tRNA(Arg) + 10 tRNA(Asn) + 4 tRNA(Cys) + 3 tRNA(Gln) + 5 tRNA(Gly) + tRNA(His) + 8 tRNA(Leu) + 11 tRNA(Lys) + 6 tRNA(Met) + 3 tRNA(Phe) + 10 tRNA(Pro) + 3 tRNA(Ser) + 3 tRNA(Thr) + 2 tRNA(Trp) + 3 tRNA(Val) + 9 tRNA(Asp) + 6 tRNA (Glu) + PAS_chr3_0428_peptide  (cytoplasm)

15822. r_PAS_chr3_0429_peptide_translation
   1226 H2O + 613 ATP + 613 GTP + 14 L-Tyrosyl-tRNA(Tyr) + 11 L-Alanyl-tRNA(Ala) + 9 L-Arginyl-tRNA(Arg) + 22 L-Asparaginyl-tRNA(Asn) + 3 L-Cysteinyl-tRNA(Cys) + 11 L-Glutaminyl-tRNA(Gln) + 22 Glycyl-tRNA(Gly) + 6 L-Histidyl-tRNA(His) + 20 L-Isoleucyl-tRNA(Ile) + 39 L-Leucyl-tRNA(Leu) + 20 L-Lysine-tRNA (Lys) + 10 L-Methionyl-tRNA (Met) + 11 L-Phenylalanyl-tRNA(Phe) + 13 L-Prolyl-tRNA(Pro) + 28 L-Seryl-tRNA(Ser) + 23 L-Threonyl-tRNA(Thr) + 5 L-Tryptophanyl-tRNA(Trp) + 21 L-Valyl-tRNA(Val) + 7 L-Aspartyl-tRNA(Asp) + 11 L-Glutamyl-tRNA(Glu) => 1226 H+ + 1226 Phosphate + 613 ADP + 613 GDP + 14 tRNA(Tyr) + 11 tRNA(Ala) + 9 tRNA(Arg) + 22 tRNA(Asn) + 3 tRNA(Cys) + 11 tRNA(Gln) + 22 tRNA(Gly) + 6 tRNA(His) + 20 tRNA(Ile) + 39 tRNA(Leu) + 20 tRNA(Lys) + 10 tRNA(Met) + 11 tRNA(Phe) + 13 tRNA(Pro) + 28 tRNA(Ser) + 23 tRNA(Thr) + 5 tRNA(Trp) + 21 tRNA(Val) + 7 tRNA(Asp) + 11 tRNA (Glu) + PAS_chr3_0429_peptide  (cytoplasm)

15823. r_PAS_chr3_0434_peptide_translation
   2806 H2O + 1403 ATP + 1403 GTP + 30 L-Tyrosyl-tRNA(Tyr) + 46 L-Alanyl-tRNA(Ala) + 21 L-Arginyl-tRNA(Arg) + 44 L-Asparaginyl-tRNA(Asn) + 10 L-Cysteinyl-tRNA(Cys) + 23 L-Glutaminyl-tRNA(Gln) + 42 Glycyl-tRNA(Gly) + 9 L-Histidyl-tRNA(His) + 41 L-Isoleucyl-tRNA(Ile) + 76 L-Leucyl-tRNA(Leu) + 45 L-Lysine-tRNA (Lys) + 8 L-Methionyl-tRNA (Met) + 47 L-Phenylalanyl-tRNA(Phe) + 24 L-Prolyl-tRNA(Pro) + 72 L-Seryl-tRNA(Ser) + 40 L-Threonyl-tRNA(Thr) + 4 L-Tryptophanyl-tRNA(Trp) + 37 L-Valyl-tRNA(Val) + 44 L-Aspartyl-tRNA(Asp) + 38 L-Glutamyl-tRNA(Glu) => 2806 H+ + 2806 Phosphate + 1403 ADP + 1403 GDP + 30 tRNA(Tyr) + 46 tRNA(Ala) + 21 tRNA(Arg) + 44 tRNA(Asn) + 10 tRNA(Cys) + 23 tRNA(Gln) + 42 tRNA(Gly) + 9 tRNA(His) + 41 tRNA(Ile) + 76 tRNA(Leu) + 45 tRNA(Lys) + 8 tRNA(Met) + 47 tRNA(Phe) + 24 tRNA(Pro) + 72 tRNA(Ser) + 40 tRNA(Thr) + 4 tRNA(Trp) + 37 tRNA(Val) + 44 tRNA(Asp) + 38 tRNA (Glu) + PAS_chr3_0434_peptide  (cytoplasm)

15824. r_PAS_chr3_0440_peptide_translation
   2214 H2O + 1107 ATP + 1107 GTP + 15 L-Tyrosyl-tRNA(Tyr) + 47 L-Alanyl-tRNA(Ala) + 22 L-Arginyl-tRNA(Arg) + 24 L-Asparaginyl-tRNA(Asn) + 5 L-Cysteinyl-tRNA(Cys) + 20 L-Glutaminyl-tRNA(Gln) + 44 Glycyl-tRNA(Gly) + 12 L-Histidyl-tRNA(His) + 36 L-Isoleucyl-tRNA(Ile) + 51 L-Leucyl-tRNA(Leu) + 27 L-Lysine-tRNA (Lys) + 19 L-Methionyl-tRNA (Met) + 42 L-Phenylalanyl-tRNA(Phe) + 20 L-Prolyl-tRNA(Pro) + 34 L-Seryl-tRNA(Ser) + 25 L-Threonyl-tRNA(Thr) + 14 L-Tryptophanyl-tRNA(Trp) + 43 L-Valyl-tRNA(Val) + 31 L-Aspartyl-tRNA(Asp) + 22 L-Glutamyl-tRNA(Glu) => 2214 H+ + 2214 Phosphate + 1107 ADP + 1107 GDP + 15 tRNA(Tyr) + 47 tRNA(Ala) + 22 tRNA(Arg) + 24 tRNA(Asn) + 5 tRNA(Cys) + 20 tRNA(Gln) + 44 tRNA(Gly) + 12 tRNA(His) + 36 tRNA(Ile) + 51 tRNA(Leu) + 27 tRNA(Lys) + 19 tRNA(Met) + 42 tRNA(Phe) + 20 tRNA(Pro) + 34 tRNA(Ser) + 25 tRNA(Thr) + 14 tRNA(Trp) + 43 tRNA(Val) + 31 tRNA(Asp) + 22 tRNA (Glu) + PAS_chr3_0440_peptide  (cytoplasm)

15825. r_PAS_chr3_0446_peptide_translation
   1422 H2O + 711 ATP + 711 GTP + 9 L-Tyrosyl-tRNA(Tyr) + 31 L-Alanyl-tRNA(Ala) + 10 L-Arginyl-tRNA(Arg) + 19 L-Asparaginyl-tRNA(Asn) + L-Cysteinyl-tRNA(Cys) + 11 L-Glutaminyl-tRNA(Gln) + 14 Glycyl-tRNA(Gly) + 7 L-Histidyl-tRNA(His) + 20 L-Isoleucyl-tRNA(Ile) + 35 L-Leucyl-tRNA(Leu) + 33 L-Lysine-tRNA (Lys) + 3 L-Methionyl-tRNA (Met) + 13 L-Phenylalanyl-tRNA(Phe) + 18 L-Prolyl-tRNA(Pro) + 24 L-Seryl-tRNA(Ser) + 21 L-Threonyl-tRNA(Thr) + 3 L-Tryptophanyl-tRNA(Trp) + 36 L-Valyl-tRNA(Val) + 26 L-Aspartyl-tRNA(Asp) + 21 L-Glutamyl-tRNA(Glu) => 1422 H+ + 1422 Phosphate + 711 ADP + 711 GDP + 9 tRNA(Tyr) + 31 tRNA(Ala) + 10 tRNA(Arg) + 19 tRNA(Asn) + tRNA(Cys) + 11 tRNA(Gln) + 14 tRNA(Gly) + 7 tRNA(His) + 20 tRNA(Ile) + 35 tRNA(Leu) + 33 tRNA(Lys) + 3 tRNA(Met) + 13 tRNA(Phe) + 18 tRNA(Pro) + 24 tRNA(Ser) + 21 tRNA(Thr) + 3 tRNA(Trp) + 36 tRNA(Val) + 26 tRNA(Asp) + 21 tRNA (Glu) + PAS_chr3_0446_peptide  (cytoplasm)

15826. r_PAS_chr3_0447_peptide_translation
   1422 H2O + 711 ATP + 711 GTP + 9 L-Tyrosyl-tRNA(Tyr) + 29 L-Alanyl-tRNA(Ala) + 13 L-Arginyl-tRNA(Arg) + 19 L-Asparaginyl-tRNA(Asn) + 10 L-Glutaminyl-tRNA(Gln) + 12 Glycyl-tRNA(Gly) + 6 L-Histidyl-tRNA(His) + 19 L-Isoleucyl-tRNA(Ile) + 37 L-Leucyl-tRNA(Leu) + 31 L-Lysine-tRNA (Lys) + 3 L-Methionyl-tRNA (Met) + 17 L-Phenylalanyl-tRNA(Phe) + 19 L-Prolyl-tRNA(Pro) + 26 L-Seryl-tRNA(Ser) + 19 L-Threonyl-tRNA(Thr) + 3 L-Tryptophanyl-tRNA(Trp) + 34 L-Valyl-tRNA(Val) + 26 L-Aspartyl-tRNA(Asp) + 23 L-Glutamyl-tRNA(Glu) => 1422 H+ + 1422 Phosphate + 711 ADP + 711 GDP + 9 tRNA(Tyr) + 29 tRNA(Ala) + 13 tRNA(Arg) + 19 tRNA(Asn) + 10 tRNA(Gln) + 12 tRNA(Gly) + 6 tRNA(His) + 19 tRNA(Ile) + 37 tRNA(Leu) + 31 tRNA(Lys) + 3 tRNA(Met) + 17 tRNA(Phe) + 19 tRNA(Pro) + 26 tRNA(Ser) + 19 tRNA(Thr) + 3 tRNA(Trp) + 34 tRNA(Val) + 26 tRNA(Asp) + 23 tRNA (Glu) + PAS_chr3_0447_peptide  (cytoplasm)

15827. r_PAS_chr3_0448_peptide_translation
   1422 H2O + 711 ATP + 711 GTP + 8 L-Tyrosyl-tRNA(Tyr) + 29 L-Alanyl-tRNA(Ala) + 13 L-Arginyl-tRNA(Arg) + 19 L-Asparaginyl-tRNA(Asn) + L-Cysteinyl-tRNA(Cys) + 11 L-Glutaminyl-tRNA(Gln) + 15 Glycyl-tRNA(Gly) + 6 L-Histidyl-tRNA(His) + 15 L-Isoleucyl-tRNA(Ile) + 37 L-Leucyl-tRNA(Leu) + 30 L-Lysine-tRNA (Lys) + 4 L-Methionyl-tRNA (Met) + 16 L-Phenylalanyl-tRNA(Phe) + 19 L-Prolyl-tRNA(Pro) + 22 L-Seryl-tRNA(Ser) + 22 L-Threonyl-tRNA(Thr) + 3 L-Tryptophanyl-tRNA(Trp) + 37 L-Valyl-tRNA(Val) + 28 L-Aspartyl-tRNA(Asp) + 20 L-Glutamyl-tRNA(Glu) => 1422 H+ + 1422 Phosphate + 711 ADP + 711 GDP + 8 tRNA(Tyr) + 29 tRNA(Ala) + 13 tRNA(Arg) + 19 tRNA(Asn) + tRNA(Cys) + 11 tRNA(Gln) + 15 tRNA(Gly) + 6 tRNA(His) + 15 tRNA(Ile) + 37 tRNA(Leu) + 30 tRNA(Lys) + 4 tRNA(Met) + 16 tRNA(Phe) + 19 tRNA(Pro) + 22 tRNA(Ser) + 22 tRNA(Thr) + 3 tRNA(Trp) + 37 tRNA(Val) + 28 tRNA(Asp) + 20 tRNA (Glu) + PAS_chr3_0448_peptide  (cytoplasm)

15828. r_PAS_chr3_0449_peptide_translation
   1422 H2O + 711 ATP + 711 GTP + 9 L-Tyrosyl-tRNA(Tyr) + 28 L-Alanyl-tRNA(Ala) + 11 L-Arginyl-tRNA(Arg) + 20 L-Asparaginyl-tRNA(Asn) + 11 L-Glutaminyl-tRNA(Gln) + 15 Glycyl-tRNA(Gly) + 7 L-Histidyl-tRNA(His) + 19 L-Isoleucyl-tRNA(Ile) + 34 L-Leucyl-tRNA(Leu) + 32 L-Lysine-tRNA (Lys) + 2 L-Methionyl-tRNA (Met) + 16 L-Phenylalanyl-tRNA(Phe) + 17 L-Prolyl-tRNA(Pro) + 28 L-Seryl-tRNA(Ser) + 20 L-Threonyl-tRNA(Thr) + 3 L-Tryptophanyl-tRNA(Trp) + 36 L-Valyl-tRNA(Val) + 25 L-Aspartyl-tRNA(Asp) + 22 L-Glutamyl-tRNA(Glu) => 1422 H+ + 1422 Phosphate + 711 ADP + 711 GDP + 9 tRNA(Tyr) + 28 tRNA(Ala) + 11 tRNA(Arg) + 20 tRNA(Asn) + 11 tRNA(Gln) + 15 tRNA(Gly) + 7 tRNA(His) + 19 tRNA(Ile) + 34 tRNA(Leu) + 32 tRNA(Lys) + 2 tRNA(Met) + 16 tRNA(Phe) + 17 tRNA(Pro) + 28 tRNA(Ser) + 20 tRNA(Thr) + 3 tRNA(Trp) + 36 tRNA(Val) + 25 tRNA(Asp) + 22 tRNA (Glu) + PAS_chr3_0449_peptide  (cytoplasm)

15829. r_PAS_chr3_0454_peptide_translation
   1154 H2O + 577 ATP + 577 GTP + 14 L-Tyrosyl-tRNA(Tyr) + 18 L-Alanyl-tRNA(Ala) + 7 L-Arginyl-tRNA(Arg) + 16 L-Asparaginyl-tRNA(Asn) + 5 L-Cysteinyl-tRNA(Cys) + 9 L-Glutaminyl-tRNA(Gln) + 10 Glycyl-tRNA(Gly) + 6 L-Histidyl-tRNA(His) + 23 L-Isoleucyl-tRNA(Ile) + 40 L-Leucyl-tRNA(Leu) + 12 L-Lysine-tRNA (Lys) + 6 L-Methionyl-tRNA (Met) + 19 L-Phenylalanyl-tRNA(Phe) + 9 L-Prolyl-tRNA(Pro) + 32 L-Seryl-tRNA(Ser) + 14 L-Threonyl-tRNA(Thr) + 8 L-Tryptophanyl-tRNA(Trp) + 27 L-Valyl-tRNA(Val) + 8 L-Aspartyl-tRNA(Asp) + 5 L-Glutamyl-tRNA(Glu) => 1154 H+ + 1154 Phosphate + 577 ADP + 577 GDP + 14 tRNA(Tyr) + 18 tRNA(Ala) + 7 tRNA(Arg) + 16 tRNA(Asn) + 5 tRNA(Cys) + 9 tRNA(Gln) + 10 tRNA(Gly) + 6 tRNA(His) + 23 tRNA(Ile) + 40 tRNA(Leu) + 12 tRNA(Lys) + 6 tRNA(Met) + 19 tRNA(Phe) + 9 tRNA(Pro) + 32 tRNA(Ser) + 14 tRNA(Thr) + 8 tRNA(Trp) + 27 tRNA(Val) + 8 tRNA(Asp) + 5 tRNA (Glu) + PAS_chr3_0454_peptide  (cytoplasm)

15830. r_PAS_chr3_0456_peptide_translation
   2246 H2O + 1123 ATP + 1123 GTP + 13 L-Tyrosyl-tRNA(Tyr) + 55 L-Alanyl-tRNA(Ala) + 13 L-Arginyl-tRNA(Arg) + 33 L-Asparaginyl-tRNA(Asn) + 23 L-Glutaminyl-tRNA(Gln) + 38 Glycyl-tRNA(Gly) + 19 L-Histidyl-tRNA(His) + 26 L-Isoleucyl-tRNA(Ile) + 48 L-Leucyl-tRNA(Leu) + 38 L-Lysine-tRNA (Lys) + 9 L-Methionyl-tRNA (Met) + 40 L-Phenylalanyl-tRNA(Phe) + 19 L-Prolyl-tRNA(Pro) + 38 L-Seryl-tRNA(Ser) + 39 L-Threonyl-tRNA(Thr) + 8 L-Tryptophanyl-tRNA(Trp) + 38 L-Valyl-tRNA(Val) + 27 L-Aspartyl-tRNA(Asp) + 37 L-Glutamyl-tRNA(Glu) => 2246 H+ + 2246 Phosphate + 1123 ADP + 1123 GDP + 13 tRNA(Tyr) + 55 tRNA(Ala) + 13 tRNA(Arg) + 33 tRNA(Asn) + 23 tRNA(Gln) + 38 tRNA(Gly) + 19 tRNA(His) + 26 tRNA(Ile) + 48 tRNA(Leu) + 38 tRNA(Lys) + 9 tRNA(Met) + 40 tRNA(Phe) + 19 tRNA(Pro) + 38 tRNA(Ser) + 39 tRNA(Thr) + 8 tRNA(Trp) + 38 tRNA(Val) + 27 tRNA(Asp) + 37 tRNA (Glu) + PAS_chr3_0456_peptide  (cytoplasm)

15831. r_PAS_chr3_0460_peptide_translation
   934 H2O + 467 ATP + 467 GTP + 4 L-Tyrosyl-tRNA(Tyr) + 26 L-Alanyl-tRNA(Ala) + 9 L-Arginyl-tRNA(Arg) + 9 L-Asparaginyl-tRNA(Asn) + L-Cysteinyl-tRNA(Cys) + 21 L-Glutaminyl-tRNA(Gln) + 9 Glycyl-tRNA(Gly) + L-Histidyl-tRNA(His) + 14 L-Isoleucyl-tRNA(Ile) + 24 L-Leucyl-tRNA(Leu) + 17 L-Lysine-tRNA (Lys) + 2 L-Methionyl-tRNA (Met) + 7 L-Phenylalanyl-tRNA(Phe) + 5 L-Prolyl-tRNA(Pro) + 23 L-Seryl-tRNA(Ser) + 11 L-Threonyl-tRNA(Thr) + 2 L-Tryptophanyl-tRNA(Trp) + 25 L-Valyl-tRNA(Val) + 7 L-Aspartyl-tRNA(Asp) + 16 L-Glutamyl-tRNA(Glu) => 934 H+ + 934 Phosphate + 467 ADP + 467 GDP + 4 tRNA(Tyr) + 26 tRNA(Ala) + 9 tRNA(Arg) + 9 tRNA(Asn) + tRNA(Cys) + 21 tRNA(Gln) + 9 tRNA(Gly) + tRNA(His) + 14 tRNA(Ile) + 24 tRNA(Leu) + 17 tRNA(Lys) + 2 tRNA(Met) + 7 tRNA(Phe) + 5 tRNA(Pro) + 23 tRNA(Ser) + 11 tRNA(Thr) + 2 tRNA(Trp) + 25 tRNA(Val) + 7 tRNA(Asp) + 16 tRNA (Glu) + PAS_chr3_0460_peptide  (cytoplasm)

15832. r_PAS_chr3_0462_peptide_translation
   3930 H2O + 1965 ATP + 1965 GTP + 35 L-Tyrosyl-tRNA(Tyr) + 67 L-Alanyl-tRNA(Ala) + 39 L-Arginyl-tRNA(Arg) + 44 L-Asparaginyl-tRNA(Asn) + 6 L-Cysteinyl-tRNA(Cys) + 26 L-Glutaminyl-tRNA(Gln) + 81 Glycyl-tRNA(Gly) + 20 L-Histidyl-tRNA(His) + 66 L-Isoleucyl-tRNA(Ile) + 76 L-Leucyl-tRNA(Leu) + 83 L-Lysine-tRNA (Lys) + 11 L-Methionyl-tRNA (Met) + 46 L-Phenylalanyl-tRNA(Phe) + 36 L-Prolyl-tRNA(Pro) + 63 L-Seryl-tRNA(Ser) + 51 L-Threonyl-tRNA(Thr) + 9 L-Tryptophanyl-tRNA(Trp) + 76 L-Valyl-tRNA(Val) + 66 L-Aspartyl-tRNA(Asp) + 81 L-Glutamyl-tRNA(Glu) => 3930 H+ + 3930 Phosphate + 1965 ADP + 1965 GDP + 35 tRNA(Tyr) + 67 tRNA(Ala) + 39 tRNA(Arg) + 44 tRNA(Asn) + 6 tRNA(Cys) + 26 tRNA(Gln) + 81 tRNA(Gly) + 20 tRNA(His) + 66 tRNA(Ile) + 76 tRNA(Leu) + 83 tRNA(Lys) + 11 tRNA(Met) + 46 tRNA(Phe) + 36 tRNA(Pro) + 63 tRNA(Ser) + 51 tRNA(Thr) + 9 tRNA(Trp) + 76 tRNA(Val) + 66 tRNA(Asp) + 81 tRNA (Glu) + PAS_chr3_0462_peptide  (cytoplasm)

15833. r_PAS_chr3_0467_peptide_translation
   2110 H2O + 1055 ATP + 1055 GTP + 29 L-Tyrosyl-tRNA(Tyr) + 25 L-Alanyl-tRNA(Ala) + 24 L-Arginyl-tRNA(Arg) + 21 L-Asparaginyl-tRNA(Asn) + 3 L-Cysteinyl-tRNA(Cys) + 19 L-Glutaminyl-tRNA(Gln) + 22 Glycyl-tRNA(Gly) + 10 L-Histidyl-tRNA(His) + 35 L-Isoleucyl-tRNA(Ile) + 69 L-Leucyl-tRNA(Leu) + 34 L-Lysine-tRNA (Lys) + 26 L-Methionyl-tRNA (Met) + 42 L-Phenylalanyl-tRNA(Phe) + 17 L-Prolyl-tRNA(Pro) + 40 L-Seryl-tRNA(Ser) + 26 L-Threonyl-tRNA(Thr) + 14 L-Tryptophanyl-tRNA(Trp) + 26 L-Valyl-tRNA(Val) + 20 L-Aspartyl-tRNA(Asp) + 25 L-Glutamyl-tRNA(Glu) => 2110 H+ + 2110 Phosphate + 1055 ADP + 1055 GDP + 29 tRNA(Tyr) + 25 tRNA(Ala) + 24 tRNA(Arg) + 21 tRNA(Asn) + 3 tRNA(Cys) + 19 tRNA(Gln) + 22 tRNA(Gly) + 10 tRNA(His) + 35 tRNA(Ile) + 69 tRNA(Leu) + 34 tRNA(Lys) + 26 tRNA(Met) + 42 tRNA(Phe) + 17 tRNA(Pro) + 40 tRNA(Ser) + 26 tRNA(Thr) + 14 tRNA(Trp) + 26 tRNA(Val) + 20 tRNA(Asp) + 25 tRNA (Glu) + PAS_chr3_0467_peptide  (cytoplasm)

15834. r_PAS_chr3_0471_peptide_translation
   1430 H2O + 715 ATP + 715 GTP + 4 L-Tyrosyl-tRNA(Tyr) + 24 L-Alanyl-tRNA(Ala) + 19 L-Arginyl-tRNA(Arg) + 11 L-Asparaginyl-tRNA(Asn) + 10 L-Cysteinyl-tRNA(Cys) + 11 L-Glutaminyl-tRNA(Gln) + 30 Glycyl-tRNA(Gly) + 5 L-Histidyl-tRNA(His) + 27 L-Isoleucyl-tRNA(Ile) + 33 L-Leucyl-tRNA(Leu) + 23 L-Lysine-tRNA (Lys) + 6 L-Methionyl-tRNA (Met) + 12 L-Phenylalanyl-tRNA(Phe) + 20 L-Prolyl-tRNA(Pro) + 27 L-Seryl-tRNA(Ser) + 11 L-Threonyl-tRNA(Thr) + 2 L-Tryptophanyl-tRNA(Trp) + 33 L-Valyl-tRNA(Val) + 20 L-Aspartyl-tRNA(Asp) + 29 L-Glutamyl-tRNA(Glu) => 1430 H+ + 1430 Phosphate + 715 ADP + 715 GDP + 4 tRNA(Tyr) + 24 tRNA(Ala) + 19 tRNA(Arg) + 11 tRNA(Asn) + 10 tRNA(Cys) + 11 tRNA(Gln) + 30 tRNA(Gly) + 5 tRNA(His) + 27 tRNA(Ile) + 33 tRNA(Leu) + 23 tRNA(Lys) + 6 tRNA(Met) + 12 tRNA(Phe) + 20 tRNA(Pro) + 27 tRNA(Ser) + 11 tRNA(Thr) + 2 tRNA(Trp) + 33 tRNA(Val) + 20 tRNA(Asp) + 29 tRNA (Glu) + PAS_chr3_0471_peptide  (cytoplasm)

15835. r_PAS_chr3_0482_peptide_translation
   2046 H2O + 1023 ATP + 1023 GTP + 23 L-Tyrosyl-tRNA(Tyr) + 32 L-Alanyl-tRNA(Ala) + 21 L-Arginyl-tRNA(Arg) + 21 L-Asparaginyl-tRNA(Asn) + 11 L-Cysteinyl-tRNA(Cys) + 22 L-Glutaminyl-tRNA(Gln) + 32 Glycyl-tRNA(Gly) + 8 L-Histidyl-tRNA(His) + 43 L-Isoleucyl-tRNA(Ile) + 54 L-Leucyl-tRNA(Leu) + 36 L-Lysine-tRNA (Lys) + 8 L-Methionyl-tRNA (Met) + 18 L-Phenylalanyl-tRNA(Phe) + 33 L-Prolyl-tRNA(Pro) + 31 L-Seryl-tRNA(Ser) + 31 L-Threonyl-tRNA(Thr) + 3 L-Tryptophanyl-tRNA(Trp) + 27 L-Valyl-tRNA(Val) + 27 L-Aspartyl-tRNA(Asp) + 30 L-Glutamyl-tRNA(Glu) => 2046 H+ + 2046 Phosphate + 1023 ADP + 1023 GDP + 23 tRNA(Tyr) + 32 tRNA(Ala) + 21 tRNA(Arg) + 21 tRNA(Asn) + 11 tRNA(Cys) + 22 tRNA(Gln) + 32 tRNA(Gly) + 8 tRNA(His) + 43 tRNA(Ile) + 54 tRNA(Leu) + 36 tRNA(Lys) + 8 tRNA(Met) + 18 tRNA(Phe) + 33 tRNA(Pro) + 31 tRNA(Ser) + 31 tRNA(Thr) + 3 tRNA(Trp) + 27 tRNA(Val) + 27 tRNA(Asp) + 30 tRNA (Glu) + PAS_chr3_0482_peptide  (cytoplasm)

15836. r_PAS_chr3_0489_peptide_translation
   3418 H2O + 1709 ATP + 1709 GTP + 43 L-Tyrosyl-tRNA(Tyr) + 55 L-Alanyl-tRNA(Ala) + 32 L-Arginyl-tRNA(Arg) + 30 L-Asparaginyl-tRNA(Asn) + 7 L-Cysteinyl-tRNA(Cys) + 17 L-Glutaminyl-tRNA(Gln) + 57 Glycyl-tRNA(Gly) + 21 L-Histidyl-tRNA(His) + 69 L-Isoleucyl-tRNA(Ile) + 73 L-Leucyl-tRNA(Leu) + 49 L-Lysine-tRNA (Lys) + 14 L-Methionyl-tRNA (Met) + 50 L-Phenylalanyl-tRNA(Phe) + 44 L-Prolyl-tRNA(Pro) + 74 L-Seryl-tRNA(Ser) + 45 L-Threonyl-tRNA(Thr) + 15 L-Tryptophanyl-tRNA(Trp) + 73 L-Valyl-tRNA(Val) + 45 L-Aspartyl-tRNA(Asp) + 41 L-Glutamyl-tRNA(Glu) => 3418 H+ + 3418 Phosphate + 1709 ADP + 1709 GDP + 43 tRNA(Tyr) + 55 tRNA(Ala) + 32 tRNA(Arg) + 30 tRNA(Asn) + 7 tRNA(Cys) + 17 tRNA(Gln) + 57 tRNA(Gly) + 21 tRNA(His) + 69 tRNA(Ile) + 73 tRNA(Leu) + 49 tRNA(Lys) + 14 tRNA(Met) + 50 tRNA(Phe) + 44 tRNA(Pro) + 74 tRNA(Ser) + 45 tRNA(Thr) + 15 tRNA(Trp) + 73 tRNA(Val) + 45 tRNA(Asp) + 41 tRNA (Glu) + PAS_chr3_0489_peptide  (cytoplasm)

15837. r_PAS_chr3_0495_peptide_translation
   3262 H2O + 1631 ATP + 1631 GTP + 24 L-Tyrosyl-tRNA(Tyr) + 62 L-Alanyl-tRNA(Ala) + 22 L-Arginyl-tRNA(Arg) + 28 L-Asparaginyl-tRNA(Asn) + 7 L-Cysteinyl-tRNA(Cys) + 24 L-Glutaminyl-tRNA(Gln) + 38 Glycyl-tRNA(Gly) + 11 L-Histidyl-tRNA(His) + 83 L-Isoleucyl-tRNA(Ile) + 101 L-Leucyl-tRNA(Leu) + 46 L-Lysine-tRNA (Lys) + 20 L-Methionyl-tRNA (Met) + 41 L-Phenylalanyl-tRNA(Phe) + 37 L-Prolyl-tRNA(Pro) + 80 L-Seryl-tRNA(Ser) + 46 L-Threonyl-tRNA(Thr) + 13 L-Tryptophanyl-tRNA(Trp) + 59 L-Valyl-tRNA(Val) + 37 L-Aspartyl-tRNA(Asp) + 36 L-Glutamyl-tRNA(Glu) => 3262 H+ + 3262 Phosphate + 1631 ADP + 1631 GDP + 24 tRNA(Tyr) + 62 tRNA(Ala) + 22 tRNA(Arg) + 28 tRNA(Asn) + 7 tRNA(Cys) + 24 tRNA(Gln) + 38 tRNA(Gly) + 11 tRNA(His) + 83 tRNA(Ile) + 101 tRNA(Leu) + 46 tRNA(Lys) + 20 tRNA(Met) + 41 tRNA(Phe) + 37 tRNA(Pro) + 80 tRNA(Ser) + 46 tRNA(Thr) + 13 tRNA(Trp) + 59 tRNA(Val) + 37 tRNA(Asp) + 36 tRNA (Glu) + PAS_chr3_0495_peptide  (cytoplasm)

15838. r_PAS_chr3_0506_peptide_translation
   6186 H2O + 3093 ATP + 3093 GTP + 44 L-Tyrosyl-tRNA(Tyr) + 107 L-Alanyl-tRNA(Ala) + 61 L-Arginyl-tRNA(Arg) + 67 L-Asparaginyl-tRNA(Asn) + 17 L-Cysteinyl-tRNA(Cys) + 37 L-Glutaminyl-tRNA(Gln) + 114 Glycyl-tRNA(Gly) + 39 L-Histidyl-tRNA(His) + 110 L-Isoleucyl-tRNA(Ile) + 146 L-Leucyl-tRNA(Leu) + 111 L-Lysine-tRNA (Lys) + 30 L-Methionyl-tRNA (Met) + 62 L-Phenylalanyl-tRNA(Phe) + 61 L-Prolyl-tRNA(Pro) + 119 L-Seryl-tRNA(Ser) + 100 L-Threonyl-tRNA(Thr) + 13 L-Tryptophanyl-tRNA(Trp) + 123 L-Valyl-tRNA(Val) + 92 L-Aspartyl-tRNA(Asp) + 93 L-Glutamyl-tRNA(Glu) => 6186 H+ + 6186 Phosphate + 3093 ADP + 3093 GDP + 44 tRNA(Tyr) + 107 tRNA(Ala) + 61 tRNA(Arg) + 67 tRNA(Asn) + 17 tRNA(Cys) + 37 tRNA(Gln) + 114 tRNA(Gly) + 39 tRNA(His) + 110 tRNA(Ile) + 146 tRNA(Leu) + 111 tRNA(Lys) + 30 tRNA(Met) + 62 tRNA(Phe) + 61 tRNA(Pro) + 119 tRNA(Ser) + 100 tRNA(Thr) + 13 tRNA(Trp) + 123 tRNA(Val) + 92 tRNA(Asp) + 93 tRNA (Glu) + PAS_chr3_0506_peptide  (cytoplasm)